Beta oxidation of odd-chain fatty acids (mitochondrial) in Homo sapiens
Subsystem of blankName (QuantitativeBiology/ai-hackathon-humangem), a genome-scale metabolic model of Homo sapiens. It holds 38 reactions and 11 genes.

reaction | equation | compartment | EC | gene rule | PMID
MAR03170 | FAD + heneicosanoyl-CoA => (2E)-heneicosenoyl-CoA + FADH2 | mitochondria | 1.3.8.7, 1.3.8.8, 1.3.8.9, 1.3.99.- | ACADVL or ACADL or ACADM or ACAD9 | -
MAR03171 | (2E)-heneicosenoyl-CoA + H2O => 3-hydroxyheneicosanoyl-CoA | mitochondria | 4.2.1.17 | HADHA | -
MAR03172 | 3-hydroxyheneicosanoyl-CoA + NAD+ => 3-oxoheneicosanoyl-CoA + H+ + NADH | mitochondria | 1.1.1.35, 1.1.1.211 | HSD17B10 and HADHA and HADH | -
MAR03173 | 3-oxoheneicosanoyl-CoA + CoA => acetyl-CoA + nonadecanoyl-CoA | mitochondria | 2.3.1.16, 1.1.1.211 | HADHA and HADHB and ACAA2 | -
MAR03174 | FAD + nonadecanoyl-CoA => (2E)-nonadecenoyl-CoA + FADH2 | mitochondria | 1.3.8.7, 1.3.8.8, 1.3.8.9, 1.3.99.- | ACADVL or ACADL or ACADM or ACAD9 | -
MAR03175 | (2E)-nonadecenoyl-CoA + H2O => 3-hydroxynonadecanoyl-CoA | mitochondria | 4.2.1.17 | HADHA | -
MAR03176 | 3-hydroxynonadecanoyl-CoA + NAD+ => 3-oxononadecanoyl-CoA + H+ + NADH | mitochondria | 1.1.1.35, 1.1.1.211 | HSD17B10 and HADHA and HADH | -
MAR03177 | 3-oxononadecanoyl-CoA + CoA => acetyl-CoA + heptadecanoyl-CoA | mitochondria | 2.3.1.16, 1.1.1.211 | HADHA and HADHB and ACAA2 | -
MAR03178 | FAD + heptadecanoyl-CoA => (2E)-heptadecenoyl-CoA + FADH2 | mitochondria | 1.3.8.7, 1.3.8.8, 1.3.8.9, 1.3.99.- | ACADVL or ACADL or ACADM or ACAD9 | -
MAR03179 | (2E)-heptadecenoyl-CoA + H2O => 3-hydroxyheptadecanoyl-CoA | mitochondria | 4.2.1.17 | HADHA | -
MAR03180 | 3-hydroxyheptadecanoyl-CoA + NAD+ => 3-oxoheptadecanoyl-CoA + H+ + NADH | mitochondria | 1.1.1.35, 1.1.1.211 | HSD17B10 and HADHA and HADH | -
MAR03181 | 3-oxoheptadecanoyl-CoA + CoA => acetyl-CoA + pentadecanoyl-CoA | mitochondria | 2.3.1.16, 1.1.1.211 | HADHA and HADHB and ACAA2 | -
MAR03182 | FAD + pentadecanoyl-CoA => (2E)-pentadecenoyl-CoA + FADH2 | mitochondria | 1.3.8.7, 1.3.8.8, 1.3.8.9, 1.3.99.- | ACADVL or ACADL or ACADM or ACAD9 | -
MAR03183 | (2E)-pentadecenoyl-CoA + H2O => 3-hydroxypentadecanoyl-CoA | mitochondria | 4.2.1.17 | HADHA | -
MAR03184 | 3-hydroxypentadecanoyl-CoA + NAD+ => 3-oxopentadecanoyl-CoA + H+ + NADH | mitochondria | 1.1.1.35, 1.1.1.211 | HSD17B10 and HADHA and HADH | -
MAR03185 | 3-oxopentadecanoyl-CoA + CoA => acetyl-CoA + tridecanoyl-CoA | mitochondria | 2.3.1.16, 1.1.1.211 | HADHA and HADHB and ACAA2 | -
MAR03186 | FAD + tridecanoyl-CoA => (2E)-tridecenoyl-CoA + FADH2 | mitochondria | 1.3.8.7, 1.3.8.8, 1.3.8.9, 1.3.99.- | ACADVL or ACADL or ACADM or ACAD9 | -
MAR03187 | (2E)-tridecenoyl-CoA + H2O => 3-hydroxytridecanoyl-CoA | mitochondria | 4.2.1.17 | HADHA | -
MAR03188 | 3-hydroxytridecanoyl-CoA + NAD+ => 3-oxotridecanoyl-CoA + H+ + NADH | mitochondria | 1.1.1.35, 1.1.1.211 | HSD17B10 and HADHA and HADH | -
MAR03189 | 3-oxotridecanoyl-CoA + CoA => acetyl-CoA + undecanoyl-CoA | mitochondria | 2.3.1.16, 1.1.1.211 | HADHA and HADHB and ACAA2 | -
MAR03190 | FAD + undecanoyl-CoA => (2E)-undecenoyl-CoA + FADH2 | mitochondria | 1.3.8.7, 1.3.99.- | ACADM or ACAD9 | -
MAR03191 | (2E)-undecenoyl-CoA + H2O => 3-hydroxyundecanoyl-CoA | mitochondria | 4.2.1.17 | HADHA or ECHS1 | -
MAR03192 | 3-hydroxyundecanoyl-CoA + NAD+ => 3-oxoundecanoyl-CoA + H+ + NADH | mitochondria | 1.1.1.35, 1.1.1.211 | HSD17B10 and HADHA and HADH | -
MAR03193 | 3-oxoundecanoyl-CoA + CoA => acetyl-CoA + nonanoyl-CoA | mitochondria | 2.3.1.16, 1.1.1.211 | HADHA and HADHB and ACAA2 | -
MAR03194 | FAD + nonanoyl-CoA => (2E)-nonenoyl-CoA + FADH2 | mitochondria | 1.3.8.7, 1.3.99.- | ACADM or ACAD9 | -
MAR03195 | (2E)-nonenoyl-CoA + H2O => 3-hydroxynonanoyl-CoA | mitochondria | 4.2.1.17 | HADHA or ECHS1 | -
MAR03196 | 3-hydroxynonanoyl-CoA + NAD+ => 3-oxononanoyl-CoA + H+ + NADH | mitochondria | 1.1.1.35, 1.1.1.211 | HSD17B10 and HADHA and HADH | -
MAR03197 | 3-oxononanoyl-CoA + CoA => acetyl-CoA + heptanoyl-CoA | mitochondria | 2.3.1.16, 1.1.1.211 | HADHA and HADHB and ACAA2 | -
MAR03198 | FAD + heptanoyl-CoA => (2E)-heptenoyl-CoA + FADH2 | mitochondria | 1.3.8.7, 1.3.99.- | ACADM or ACAD9 | -
MAR03199 | (2E)-heptenoyl-CoA + H2O => 3-hydroxyheptanoyl-CoA | mitochondria | 4.2.1.17 | HADHA or ECHS1 | -
MAR03200 | 3-hydroxyheptanoyl-CoA + NAD+ => 3-oxoheptanoyl-CoA + H+ + NADH | mitochondria | 1.1.1.35, 1.1.1.211 | HSD17B10 and HADHA and HADH | -
MAR03201 | 3-oxoheptanoyl-CoA + CoA => acetyl-CoA + pentanoyl-CoA | mitochondria | 2.3.1.16, 1.1.1.211 | HADHA and HADHB and ACAA2 | -
MAR03202 | FAD + pentanoyl-CoA => (2E)-pentenoyl-CoA + FADH2 | mitochondria | 1.3.8.5 | ACADSB | -
MAR03203 | (2E)-pentenoyl-CoA + H2O => 3-hydroxypentanoyl-CoA | mitochondria | 4.2.1.17 | ECHS1 | -
MAR03204 | 3-hydroxypentanoyl-CoA + NAD+ => 3-oxopentanoyl-CoA + H+ + NADH | mitochondria | 1.1.1.35, 1.1.1.211 | HSD17B10 and HADHA and HADH | -
MAR03205: acetyl-CoA:propanoyl-CoA 2-C-acetyltransferase | 3-oxopentanoyl-CoA + CoA => acetyl-CoA + propanoyl-CoA | mitochondria | 2.3.1.16, 1.1.1.211 | HADHA and HADHB and ACAA2 | -
MAR03396 | (10Z)-heptadecenoyl-CoA + 7 CoA + 6 FAD + 7 H2O + 7 NAD+ => 7 acetyl-CoA + 6 FADH2 + 7 H+ + 7 NADH + propanoyl-CoA | mitochondria | - | - | -
MAR03397 | 9-heptadecenoyl-CoA + 7 CoA + 6 FAD + 7 H2O + 7 NAD+ => 7 acetyl-CoA + 6 FADH2 + 7 H+ + 7 NADH + propanoyl-CoA | mitochondria | - | - | -